Transport, extracellular in Burkholderia ubonensis MSMB22
Subsystem of KBase model GCF_000959245.1, a genome-scale metabolic model of Burkholderia ubonensis MSMB22. It holds 3 reactions and 6 genes.
The model file names no subsystems; reactions are grouped by the subsystem or pathway that their identifiers have in BiGG, VMH, KEGG or MetaCyc, so a group may be only a fragment of its pathway.

1. calcium transport in/out via proton antiporter (rxn05514_c0), EC 2.A.19.-.-
   Ca2+ [cytosol] + H+ [extracellular space] <-> Ca2+ [extracellular space] + H+ [cytosol]
   Genes: BW23_RS10175

2. L-lactate reversible transport via proton symport (rxn05602_c0)
   H+ [extracellular space] + L-Lactate [extracellular space] <-> H+ [cytosol] + L-Lactate [cytosol]
   Genes: BW23_RS25650 and BW23_RS23605

3. L-lysine reversible transport via proton symport (rxn09674_c0)
   L-Lysine [extracellular space] + H+ [extracellular space] <-> L-Lysine [cytosol] + H+ [cytosol]
   Genes: BW23_RS01990 and BW23_RS06935 and BW23_RS05575

Genes: BW23_RS10175, BW23_RS25650, BW23_RS23605, BW23_RS01990, BW23_RS06935, BW23_RS05575